Reactions with no subsystem in an organism or community that the file does not name (part 73 of 494)
Subsystem of ME_matrix_GlcAer_WT (opencobra/cobratoolbox), a genome-scale metabolic model of an organism or community that the file does not name. It holds 61636 reactions.

- 399 EF-G.GTP + 31 EF-Tu.GTP.ala1-tRNA + 9 EF-Tu.GTP.ala2-tRNA + 14 EF-Tu.GTP.arg1-tRNA + EF-Tu.GTP.argX-tRNA + 17 EF-Tu.GTP.asn1-tRNA + 21 EF-Tu.GTP.asp1-tRNA + EF-Tu.GTP.cysT-tRNA + 15 EF-Tu.GTP.gln1-tRNA + 2 EF-Tu.GTP.gln2-tRNA + 19 EF-Tu.GTP.glu1-tRNA + 26 EF-Tu.GTP.gly1-tRNA + 4 EF-Tu.GTP.glyT-tRNA + 7 EF-Tu.GTP.glyU-tRNA + 4 EF-Tu.GTP.hisR-tRNA + 16 EF-Tu.GTP.ile1-tRNA + EF-Tu.GTP.ile2-tRNA + 18 EF-Tu.GTP.leu1-tRNA + 5 EF-Tu.GTP.leu2-tRNA + 10 EF-Tu.GTP.leuU-tRNA + 5 EF-Tu.GTP.leuZ-tRNA + 26 EF-Tu.GTP.lys1-tRNA + 11 EF-Tu.GTP.met1-tRNA + 23 EF-Tu.GTP.phe1-tRNA + 9 EF-Tu.GTP.pro1-tRNA + 2 EF-Tu.GTP.pro2-tRNA + EF-Tu.GTP.proL-tRNA + 2 EF-Tu.GTP.proM-tRNA + 4 EF-Tu.GTP.ser1-tRNA + 4 EF-Tu.GTP.ser2-tRNA + 3 EF-Tu.GTP.ser3-tRNA + 3 EF-Tu.GTP.serT-tRNA + 11 EF-Tu.GTP.serV-tRNA + 16 EF-Tu.GTP.thr1-tRNA + 3 EF-Tu.GTP.thr2-tRNA + 9 EF-Tu.GTP.thr3-tRNA + EF-Tu.GTP.thrU-tRNA + 8 EF-Tu.GTP.trpT-tRNA + 8 EF-Tu.GTP.tyr1-tRNA + 19 EF-Tu.GTP.val1-tRNA + 3 EF-Tu.GTP.val2-tRNA + 7 EF-Tu.GTP.val3-tRNA + 1995 mg2 + rib_ini_b0839_1 -> rib_70_elo1_b0839_1_cplx. tl_elo_b0839_1_rib1, no gene assigned.
- 398 H2O + rib_70_elo1_b0839_1_cplx -> 398 EF-G.GDP + 398 EF-Tu.GDP + 31 ala1_tRNA + 9 ala2_tRNA + 14 arg1_tRNA + argX_tRNA + 17 asn1_tRNA + 21 asp1_tRNA + cysT_tRNA + fmet_tRNA + 15 gln1_tRNA + 2 gln2_tRNA + 19 glu1_tRNA + 26 gly1_tRNA + 4 glyT_tRNA + 7 glyU_tRNA + 796 H+ + 4 hisR_tRNA + 16 ile1_tRNA + ile2_tRNA + 18 leu1_tRNA + 5 leu2_tRNA + 10 leuU_tRNA + 5 leuZ_tRNA + 26 lys1_tRNA + 11 met1_tRNA + 1995 mg2 + 23 phe1_tRNA + 796 Phosphate + 9 pro1_tRNA + 2 pro2_tRNA + proL_tRNA + 2 proM_tRNA + rib_70_elo2_b0839_1_cplx + 4 ser1_tRNA + 3 ser2_tRNA + 3 ser3_tRNA + 3 serT_tRNA + 11 serV_tRNA + 16 thr1_tRNA + 3 thr2_tRNA + 9 thr3_tRNA + thrU_tRNA + 8 trpT_tRNA + 8 tyr1_tRNA + 19 val1_tRNA + 3 val2_tRNA + 7 val3_tRNA. tl_elo_b0839_1_rib2, no gene assigned.
- 9177 EF-G.GTP + 713 EF-Tu.GTP.ala1-tRNA + 207 EF-Tu.GTP.ala2-tRNA + 322 EF-Tu.GTP.arg1-tRNA + 23 EF-Tu.GTP.argX-tRNA + 391 EF-Tu.GTP.asn1-tRNA + 483 EF-Tu.GTP.asp1-tRNA + 23 EF-Tu.GTP.cysT-tRNA + 345 EF-Tu.GTP.gln1-tRNA + 46 EF-Tu.GTP.gln2-tRNA + 437 EF-Tu.GTP.glu1-tRNA + 598 EF-Tu.GTP.gly1-tRNA + 92 EF-Tu.GTP.glyT-tRNA + 161 EF-Tu.GTP.glyU-tRNA + 92 EF-Tu.GTP.hisR-tRNA + 368 EF-Tu.GTP.ile1-tRNA + 23 EF-Tu.GTP.ile2-tRNA + 414 EF-Tu.GTP.leu1-tRNA + 115 EF-Tu.GTP.leu2-tRNA + 230 EF-Tu.GTP.leuU-tRNA + 115 EF-Tu.GTP.leuZ-tRNA + 598 EF-Tu.GTP.lys1-tRNA + 253 EF-Tu.GTP.met1-tRNA + 529 EF-Tu.GTP.phe1-tRNA + 207 EF-Tu.GTP.pro1-tRNA + 46 EF-Tu.GTP.pro2-tRNA + 23 EF-Tu.GTP.proL-tRNA + 46 EF-Tu.GTP.proM-tRNA + 92 EF-Tu.GTP.ser1-tRNA + 92 EF-Tu.GTP.ser2-tRNA + 69 EF-Tu.GTP.ser3-tRNA + 69 EF-Tu.GTP.serT-tRNA + 253 EF-Tu.GTP.serV-tRNA + 368 EF-Tu.GTP.thr1-tRNA + 69 EF-Tu.GTP.thr2-tRNA + 207 EF-Tu.GTP.thr3-tRNA + 23 EF-Tu.GTP.thrU-tRNA + 184 EF-Tu.GTP.trpT-tRNA + 184 EF-Tu.GTP.tyr1-tRNA + 437 EF-Tu.GTP.val1-tRNA + 69 EF-Tu.GTP.val2-tRNA + 161 EF-Tu.GTP.val3-tRNA + 45885 mg2 + rib_ini_b0839_23 -> rib_70_elo1_b0839_23_cplx. tl_elo_b0839_23_rib1, no gene assigned.
- 9154 H2O + rib_70_elo1_b0839_23_cplx -> 9154 EF-G.GDP + 9154 EF-Tu.GDP + 713 ala1_tRNA + 207 ala2_tRNA + 322 arg1_tRNA + 23 argX_tRNA + 391 asn1_tRNA + 483 asp1_tRNA + 23 cysT_tRNA + 23 fmet_tRNA + 345 gln1_tRNA + 46 gln2_tRNA + 437 glu1_tRNA + 598 gly1_tRNA + 92 glyT_tRNA + 161 glyU_tRNA + 18308 H+ + 92 hisR_tRNA + 368 ile1_tRNA + 23 ile2_tRNA + 414 leu1_tRNA + 115 leu2_tRNA + 230 leuU_tRNA + 115 leuZ_tRNA + 598 lys1_tRNA + 253 met1_tRNA + 45885 mg2 + 529 phe1_tRNA + 18308 Phosphate + 207 pro1_tRNA + 46 pro2_tRNA + 23 proL_tRNA + 46 proM_tRNA + rib_70_elo2_b0839_23_cplx + 92 ser1_tRNA + 69 ser2_tRNA + 69 ser3_tRNA + 69 serT_tRNA + 253 serV_tRNA + 368 thr1_tRNA + 69 thr2_tRNA + 207 thr3_tRNA + 23 thrU_tRNA + 184 trpT_tRNA + 184 tyr1_tRNA + 437 val1_tRNA + 69 val2_tRNA + 161 val3_tRNA. tl_elo_b0839_23_rib2, no gene assigned.
- 2167 EF-G.GTP + 165 EF-Tu.GTP.ala1-tRNA + 44 EF-Tu.GTP.ala2-tRNA + 77 EF-Tu.GTP.arg1-tRNA + 11 EF-Tu.GTP.argX-tRNA + 55 EF-Tu.GTP.asn1-tRNA + 88 EF-Tu.GTP.asp1-tRNA + 33 EF-Tu.GTP.cysT-tRNA + 11 EF-Tu.GTP.gln1-tRNA + 55 EF-Tu.GTP.gln2-tRNA + 22 EF-Tu.GTP.glu1-tRNA + 88 EF-Tu.GTP.gly1-tRNA + 22 EF-Tu.GTP.glyT-tRNA + 22 EF-Tu.GTP.glyU-tRNA + 88 EF-Tu.GTP.hisR-tRNA + 154 EF-Tu.GTP.ile1-tRNA + 11 EF-Tu.GTP.ile2-tRNA + 132 EF-Tu.GTP.leu1-tRNA + 66 EF-Tu.GTP.leu2-tRNA + 110 EF-Tu.GTP.leuU-tRNA + 11 EF-Tu.GTP.leuW-tRNA + 33 EF-Tu.GTP.leuZ-tRNA + 44 EF-Tu.GTP.lys1-tRNA + 66 EF-Tu.GTP.met1-tRNA + 121 EF-Tu.GTP.phe1-tRNA + 55 EF-Tu.GTP.pro1-tRNA + 11 EF-Tu.GTP.proL-tRNA + 22 EF-Tu.GTP.proM-tRNA + 22 EF-Tu.GTP.ser1-tRNA + 22 EF-Tu.GTP.ser2-tRNA + 44 EF-Tu.GTP.ser3-tRNA + 22 EF-Tu.GTP.serT-tRNA + 33 EF-Tu.GTP.serV-tRNA + 22 EF-Tu.GTP.thr1-tRNA + 33 EF-Tu.GTP.thr3-tRNA + 11 EF-Tu.GTP.thrU-tRNA + 121 EF-Tu.GTP.trpT-tRNA + 44 EF-Tu.GTP.tyr1-tRNA + 99 EF-Tu.GTP.val1-tRNA + 66 EF-Tu.GTP.val2-tRNA + 11 EF-Tu.GTP.val3-tRNA + 10835 mg2 + rib_ini_b0841_11 -> rib_70_elo1_b0841_11_cplx. tl_elo_b0841_11_rib1, no gene assigned.
- 2156 H2O + rib_70_elo1_b0841_11_cplx -> 2156 EF-G.GDP + 2156 EF-Tu.GDP + 165 ala1_tRNA + 44 ala2_tRNA + 77 arg1_tRNA + 11 argX_tRNA + 55 asn1_tRNA + 77 asp1_tRNA + 33 cysT_tRNA + 11 fmet_tRNA + 11 gln1_tRNA + 55 gln2_tRNA + 22 glu1_tRNA + 88 gly1_tRNA + 22 glyT_tRNA + 22 glyU_tRNA + 4312 H+ + 88 hisR_tRNA + 154 ile1_tRNA + 11 ile2_tRNA + 132 leu1_tRNA + 66 leu2_tRNA + 110 leuU_tRNA + 11 leuW_tRNA + 33 leuZ_tRNA + 44 lys1_tRNA + 66 met1_tRNA + 10835 mg2 + 121 phe1_tRNA + 4312 Phosphate + 55 pro1_tRNA + 11 proL_tRNA + 22 proM_tRNA + rib_70_elo2_b0841_11_cplx + 22 ser1_tRNA + 22 ser2_tRNA + 44 ser3_tRNA + 22 serT_tRNA + 33 serV_tRNA + 22 thr1_tRNA + 33 thr3_tRNA + 11 thrU_tRNA + 121 trpT_tRNA + 44 tyr1_tRNA + 99 val1_tRNA + 66 val2_tRNA + 11 val3_tRNA. tl_elo_b0841_11_rib2, no gene assigned.
- 197 EF-G.GTP + 15 EF-Tu.GTP.ala1-tRNA + 4 EF-Tu.GTP.ala2-tRNA + 7 EF-Tu.GTP.arg1-tRNA + EF-Tu.GTP.argX-tRNA + 5 EF-Tu.GTP.asn1-tRNA + 8 EF-Tu.GTP.asp1-tRNA + 3 EF-Tu.GTP.cysT-tRNA + EF-Tu.GTP.gln1-tRNA + 5 EF-Tu.GTP.gln2-tRNA + 2 EF-Tu.GTP.glu1-tRNA + 8 EF-Tu.GTP.gly1-tRNA + 2 EF-Tu.GTP.glyT-tRNA + 2 EF-Tu.GTP.glyU-tRNA + 8 EF-Tu.GTP.hisR-tRNA + 14 EF-Tu.GTP.ile1-tRNA + EF-Tu.GTP.ile2-tRNA + 12 EF-Tu.GTP.leu1-tRNA + 6 EF-Tu.GTP.leu2-tRNA + 10 EF-Tu.GTP.leuU-tRNA + EF-Tu.GTP.leuW-tRNA + 3 EF-Tu.GTP.leuZ-tRNA + 4 EF-Tu.GTP.lys1-tRNA + 6 EF-Tu.GTP.met1-tRNA + 11 EF-Tu.GTP.phe1-tRNA + 5 EF-Tu.GTP.pro1-tRNA + EF-Tu.GTP.proL-tRNA + 2 EF-Tu.GTP.proM-tRNA + 2 EF-Tu.GTP.ser1-tRNA + 2 EF-Tu.GTP.ser2-tRNA + 4 EF-Tu.GTP.ser3-tRNA + 2 EF-Tu.GTP.serT-tRNA + 3 EF-Tu.GTP.serV-tRNA + 2 EF-Tu.GTP.thr1-tRNA + 3 EF-Tu.GTP.thr3-tRNA + EF-Tu.GTP.thrU-tRNA + 11 EF-Tu.GTP.trpT-tRNA + 4 EF-Tu.GTP.tyr1-tRNA + 9 EF-Tu.GTP.val1-tRNA + 6 EF-Tu.GTP.val2-tRNA + EF-Tu.GTP.val3-tRNA + 985 mg2 + rib_ini_b0841_1 -> rib_70_elo1_b0841_1_cplx. tl_elo_b0841_1_rib1, no gene assigned.
- 196 H2O + rib_70_elo1_b0841_1_cplx -> 196 EF-G.GDP + 196 EF-Tu.GDP + 15 ala1_tRNA + 4 ala2_tRNA + 7 arg1_tRNA + argX_tRNA + 5 asn1_tRNA + 7 asp1_tRNA + 3 cysT_tRNA + fmet_tRNA + gln1_tRNA + 5 gln2_tRNA + 2 glu1_tRNA + 8 gly1_tRNA + 2 glyT_tRNA + 2 glyU_tRNA + 392 H+ + 8 hisR_tRNA + 14 ile1_tRNA + ile2_tRNA + 12 leu1_tRNA + 6 leu2_tRNA + 10 leuU_tRNA + leuW_tRNA + 3 leuZ_tRNA + 4 lys1_tRNA + 6 met1_tRNA + 985 mg2 + 11 phe1_tRNA + 392 Phosphate + 5 pro1_tRNA + proL_tRNA + 2 proM_tRNA + rib_70_elo2_b0841_1_cplx + 2 ser1_tRNA + 2 ser2_tRNA + 4 ser3_tRNA + 2 serT_tRNA + 3 serV_tRNA + 2 thr1_tRNA + 3 thr3_tRNA + thrU_tRNA + 11 trpT_tRNA + 4 tyr1_tRNA + 9 val1_tRNA + 6 val2_tRNA + val3_tRNA. tl_elo_b0841_1_rib2, no gene assigned.
- 985 EF-G.GTP + 75 EF-Tu.GTP.ala1-tRNA + 20 EF-Tu.GTP.ala2-tRNA + 35 EF-Tu.GTP.arg1-tRNA + 5 EF-Tu.GTP.argX-tRNA + 25 EF-Tu.GTP.asn1-tRNA + 40 EF-Tu.GTP.asp1-tRNA + 15 EF-Tu.GTP.cysT-tRNA + 5 EF-Tu.GTP.gln1-tRNA + 25 EF-Tu.GTP.gln2-tRNA + 10 EF-Tu.GTP.glu1-tRNA + 40 EF-Tu.GTP.gly1-tRNA + 10 EF-Tu.GTP.glyT-tRNA + 10 EF-Tu.GTP.glyU-tRNA + 40 EF-Tu.GTP.hisR-tRNA + 70 EF-Tu.GTP.ile1-tRNA + 5 EF-Tu.GTP.ile2-tRNA + 60 EF-Tu.GTP.leu1-tRNA + 30 EF-Tu.GTP.leu2-tRNA + 50 EF-Tu.GTP.leuU-tRNA + 5 EF-Tu.GTP.leuW-tRNA + 15 EF-Tu.GTP.leuZ-tRNA + 20 EF-Tu.GTP.lys1-tRNA + 30 EF-Tu.GTP.met1-tRNA + 55 EF-Tu.GTP.phe1-tRNA + 25 EF-Tu.GTP.pro1-tRNA + 5 EF-Tu.GTP.proL-tRNA + 10 EF-Tu.GTP.proM-tRNA + 10 EF-Tu.GTP.ser1-tRNA + 10 EF-Tu.GTP.ser2-tRNA + 20 EF-Tu.GTP.ser3-tRNA + 10 EF-Tu.GTP.serT-tRNA + 15 EF-Tu.GTP.serV-tRNA + 10 EF-Tu.GTP.thr1-tRNA + 15 EF-Tu.GTP.thr3-tRNA + 5 EF-Tu.GTP.thrU-tRNA + 55 EF-Tu.GTP.trpT-tRNA + 20 EF-Tu.GTP.tyr1-tRNA + 45 EF-Tu.GTP.val1-tRNA + 30 EF-Tu.GTP.val2-tRNA + 5 EF-Tu.GTP.val3-tRNA + 4925 mg2 + rib_ini_b0841_5 -> rib_70_elo1_b0841_5_cplx. tl_elo_b0841_5_rib1, no gene assigned.
- 980 H2O + rib_70_elo1_b0841_5_cplx -> 980 EF-G.GDP + 980 EF-Tu.GDP + 75 ala1_tRNA + 20 ala2_tRNA + 35 arg1_tRNA + 5 argX_tRNA + 25 asn1_tRNA + 35 asp1_tRNA + 15 cysT_tRNA + 5 fmet_tRNA + 5 gln1_tRNA + 25 gln2_tRNA + 10 glu1_tRNA + 40 gly1_tRNA + 10 glyT_tRNA + 10 glyU_tRNA + 1960 H+ + 40 hisR_tRNA + 70 ile1_tRNA + 5 ile2_tRNA + 60 leu1_tRNA + 30 leu2_tRNA + 50 leuU_tRNA + 5 leuW_tRNA + 15 leuZ_tRNA + 20 lys1_tRNA + 30 met1_tRNA + 4925 mg2 + 55 phe1_tRNA + 1960 Phosphate + 25 pro1_tRNA + 5 proL_tRNA + 10 proM_tRNA + rib_70_elo2_b0841_5_cplx + 10 ser1_tRNA + 10 ser2_tRNA + 20 ser3_tRNA + 10 serT_tRNA + 15 serV_tRNA + 10 thr1_tRNA + 15 thr3_tRNA + 5 thrU_tRNA + 55 trpT_tRNA + 20 tyr1_tRNA + 45 val1_tRNA + 30 val2_tRNA + 5 val3_tRNA. tl_elo_b0841_5_rib2, no gene assigned.
- 4908 EF-G.GTP + 432 EF-Tu.GTP.ala1-tRNA + 132 EF-Tu.GTP.ala2-tRNA + 168 EF-Tu.GTP.arg1-tRNA + 12 EF-Tu.GTP.argW-tRNA + 156 EF-Tu.GTP.asn1-tRNA + 72 EF-Tu.GTP.asp1-tRNA + 48 EF-Tu.GTP.cysT-tRNA + 84 EF-Tu.GTP.gln1-tRNA + 108 EF-Tu.GTP.gln2-tRNA + 168 EF-Tu.GTP.glu1-tRNA + 300 EF-Tu.GTP.gly1-tRNA + 108 EF-Tu.GTP.glyT-tRNA + 96 EF-Tu.GTP.glyU-tRNA + 48 EF-Tu.GTP.hisR-tRNA + 384 EF-Tu.GTP.ile1-tRNA + 36 EF-Tu.GTP.ile2-tRNA + 420 EF-Tu.GTP.leu1-tRNA + 144 EF-Tu.GTP.leu2-tRNA + 108 EF-Tu.GTP.leuU-tRNA + 24 EF-Tu.GTP.leuW-tRNA + 108 EF-Tu.GTP.leuZ-tRNA + 120 EF-Tu.GTP.lys1-tRNA + 204 EF-Tu.GTP.met1-tRNA + 252 EF-Tu.GTP.phe1-tRNA + 84 EF-Tu.GTP.pro1-tRNA + 48 EF-Tu.GTP.pro2-tRNA + 24 EF-Tu.GTP.proL-tRNA + 36 EF-Tu.GTP.ser1-tRNA + 24 EF-Tu.GTP.ser2-tRNA + 84 EF-Tu.GTP.ser3-tRNA + 36 EF-Tu.GTP.serT-tRNA + 96 EF-Tu.GTP.serV-tRNA + 132 EF-Tu.GTP.thr1-tRNA + 24 EF-Tu.GTP.thr2-tRNA + 36 EF-Tu.GTP.thr3-tRNA + 120 EF-Tu.GTP.trpT-tRNA + 120 EF-Tu.GTP.tyr1-tRNA + 180 EF-Tu.GTP.val1-tRNA + 36 EF-Tu.GTP.val2-tRNA + 96 EF-Tu.GTP.val3-tRNA + 24540 mg2 + rib_ini_b0842_12 -> rib_70_elo1_b0842_12_cplx. tl_elo_b0842_12_rib1, no gene assigned.
- 4896 H2O + rib_70_elo1_b0842_12_cplx -> 4896 EF-G.GDP + 4896 EF-Tu.GDP + 432 ala1_tRNA + 132 ala2_tRNA + 168 arg1_tRNA + 12 argW_tRNA + 156 asn1_tRNA + 72 asp1_tRNA + 48 cysT_tRNA + 12 fmet_tRNA + 84 gln1_tRNA + 108 gln2_tRNA + 168 glu1_tRNA + 300 gly1_tRNA + 108 glyT_tRNA + 84 glyU_tRNA + 9792 H+ + 48 hisR_tRNA + 384 ile1_tRNA + 36 ile2_tRNA + 420 leu1_tRNA + 144 leu2_tRNA + 108 leuU_tRNA + 24 leuW_tRNA + 108 leuZ_tRNA + 120 lys1_tRNA + 204 met1_tRNA + 24540 mg2 + 252 phe1_tRNA + 9792 Phosphate + 84 pro1_tRNA + 48 pro2_tRNA + 24 proL_tRNA + rib_70_elo2_b0842_12_cplx + 36 ser1_tRNA + 24 ser2_tRNA + 84 ser3_tRNA + 36 serT_tRNA + 96 serV_tRNA + 132 thr1_tRNA + 24 thr2_tRNA + 36 thr3_tRNA + 120 trpT_tRNA + 120 tyr1_tRNA + 180 val1_tRNA + 36 val2_tRNA + 96 val3_tRNA. tl_elo_b0842_12_rib2, no gene assigned.
- 409 EF-G.GTP + 36 EF-Tu.GTP.ala1-tRNA + 11 EF-Tu.GTP.ala2-tRNA + 14 EF-Tu.GTP.arg1-tRNA + EF-Tu.GTP.argW-tRNA + 13 EF-Tu.GTP.asn1-tRNA + 6 EF-Tu.GTP.asp1-tRNA + 4 EF-Tu.GTP.cysT-tRNA + 7 EF-Tu.GTP.gln1-tRNA + 9 EF-Tu.GTP.gln2-tRNA + 14 EF-Tu.GTP.glu1-tRNA + 25 EF-Tu.GTP.gly1-tRNA + 9 EF-Tu.GTP.glyT-tRNA + 8 EF-Tu.GTP.glyU-tRNA + 4 EF-Tu.GTP.hisR-tRNA + 32 EF-Tu.GTP.ile1-tRNA + 3 EF-Tu.GTP.ile2-tRNA + 35 EF-Tu.GTP.leu1-tRNA + 12 EF-Tu.GTP.leu2-tRNA + 9 EF-Tu.GTP.leuU-tRNA + 2 EF-Tu.GTP.leuW-tRNA + 9 EF-Tu.GTP.leuZ-tRNA + 10 EF-Tu.GTP.lys1-tRNA + 17 EF-Tu.GTP.met1-tRNA + 21 EF-Tu.GTP.phe1-tRNA + 7 EF-Tu.GTP.pro1-tRNA + 4 EF-Tu.GTP.pro2-tRNA + 2 EF-Tu.GTP.proL-tRNA + 3 EF-Tu.GTP.ser1-tRNA + 2 EF-Tu.GTP.ser2-tRNA + 7 EF-Tu.GTP.ser3-tRNA + 3 EF-Tu.GTP.serT-tRNA + 8 EF-Tu.GTP.serV-tRNA + 11 EF-Tu.GTP.thr1-tRNA + 2 EF-Tu.GTP.thr2-tRNA + 3 EF-Tu.GTP.thr3-tRNA + 10 EF-Tu.GTP.trpT-tRNA + 10 EF-Tu.GTP.tyr1-tRNA + 15 EF-Tu.GTP.val1-tRNA + 3 EF-Tu.GTP.val2-tRNA + 8 EF-Tu.GTP.val3-tRNA + 2045 mg2 + rib_ini_b0842_1 -> rib_70_elo1_b0842_1_cplx. tl_elo_b0842_1_rib1, no gene assigned.
- 408 H2O + rib_70_elo1_b0842_1_cplx -> 408 EF-G.GDP + 408 EF-Tu.GDP + 36 ala1_tRNA + 11 ala2_tRNA + 14 arg1_tRNA + argW_tRNA + 13 asn1_tRNA + 6 asp1_tRNA + 4 cysT_tRNA + fmet_tRNA + 7 gln1_tRNA + 9 gln2_tRNA + 14 glu1_tRNA + 25 gly1_tRNA + 9 glyT_tRNA + 7 glyU_tRNA + 816 H+ + 4 hisR_tRNA + 32 ile1_tRNA + 3 ile2_tRNA + 35 leu1_tRNA + 12 leu2_tRNA + 9 leuU_tRNA + 2 leuW_tRNA + 9 leuZ_tRNA + 10 lys1_tRNA + 17 met1_tRNA + 2045 mg2 + 21 phe1_tRNA + 816 Phosphate + 7 pro1_tRNA + 4 pro2_tRNA + 2 proL_tRNA + rib_70_elo2_b0842_1_cplx + 3 ser1_tRNA + 2 ser2_tRNA + 7 ser3_tRNA + 3 serT_tRNA + 8 serV_tRNA + 11 thr1_tRNA + 2 thr2_tRNA + 3 thr3_tRNA + 10 trpT_tRNA + 10 tyr1_tRNA + 15 val1_tRNA + 3 val2_tRNA + 8 val3_tRNA. tl_elo_b0842_1_rib2, no gene assigned.
- 9816 EF-G.GTP + 864 EF-Tu.GTP.ala1-tRNA + 264 EF-Tu.GTP.ala2-tRNA + 336 EF-Tu.GTP.arg1-tRNA + 24 EF-Tu.GTP.argW-tRNA + 312 EF-Tu.GTP.asn1-tRNA + 144 EF-Tu.GTP.asp1-tRNA + 96 EF-Tu.GTP.cysT-tRNA + 168 EF-Tu.GTP.gln1-tRNA + 216 EF-Tu.GTP.gln2-tRNA + 336 EF-Tu.GTP.glu1-tRNA + 600 EF-Tu.GTP.gly1-tRNA + 216 EF-Tu.GTP.glyT-tRNA + 192 EF-Tu.GTP.glyU-tRNA + 96 EF-Tu.GTP.hisR-tRNA + 768 EF-Tu.GTP.ile1-tRNA + 72 EF-Tu.GTP.ile2-tRNA + 840 EF-Tu.GTP.leu1-tRNA + 288 EF-Tu.GTP.leu2-tRNA + 216 EF-Tu.GTP.leuU-tRNA + 48 EF-Tu.GTP.leuW-tRNA + 216 EF-Tu.GTP.leuZ-tRNA + 240 EF-Tu.GTP.lys1-tRNA + 408 EF-Tu.GTP.met1-tRNA + 504 EF-Tu.GTP.phe1-tRNA + 168 EF-Tu.GTP.pro1-tRNA + 96 EF-Tu.GTP.pro2-tRNA + 48 EF-Tu.GTP.proL-tRNA + 72 EF-Tu.GTP.ser1-tRNA + 48 EF-Tu.GTP.ser2-tRNA + 168 EF-Tu.GTP.ser3-tRNA + 72 EF-Tu.GTP.serT-tRNA + 192 EF-Tu.GTP.serV-tRNA + 264 EF-Tu.GTP.thr1-tRNA + 48 EF-Tu.GTP.thr2-tRNA + 72 EF-Tu.GTP.thr3-tRNA + 240 EF-Tu.GTP.trpT-tRNA + 240 EF-Tu.GTP.tyr1-tRNA + 360 EF-Tu.GTP.val1-tRNA + 72 EF-Tu.GTP.val2-tRNA + 192 EF-Tu.GTP.val3-tRNA + 49080 mg2 + rib_ini_b0842_24 -> rib_70_elo1_b0842_24_cplx. tl_elo_b0842_24_rib1, no gene assigned.
- 9792 H2O + rib_70_elo1_b0842_24_cplx -> 9792 EF-G.GDP + 9792 EF-Tu.GDP + 864 ala1_tRNA + 264 ala2_tRNA + 336 arg1_tRNA + 24 argW_tRNA + 312 asn1_tRNA + 144 asp1_tRNA + 96 cysT_tRNA + 24 fmet_tRNA + 168 gln1_tRNA + 216 gln2_tRNA + 336 glu1_tRNA + 600 gly1_tRNA + 216 glyT_tRNA + 168 glyU_tRNA + 19584 H+ + 96 hisR_tRNA + 768 ile1_tRNA + 72 ile2_tRNA + 840 leu1_tRNA + 288 leu2_tRNA + 216 leuU_tRNA + 48 leuW_tRNA + 216 leuZ_tRNA + 240 lys1_tRNA + 408 met1_tRNA + 49080 mg2 + 504 phe1_tRNA + 19584 Phosphate + 168 pro1_tRNA + 96 pro2_tRNA + 48 proL_tRNA + rib_70_elo2_b0842_24_cplx + 72 ser1_tRNA + 48 ser2_tRNA + 168 ser3_tRNA + 72 serT_tRNA + 192 serV_tRNA + 264 thr1_tRNA + 48 thr2_tRNA + 72 thr3_tRNA + 240 trpT_tRNA + 240 tyr1_tRNA + 360 val1_tRNA + 72 val2_tRNA + 192 val3_tRNA. tl_elo_b0842_24_rib2, no gene assigned.
- 84 EF-G.GTP + 6 EF-Tu.GTP.ala1-tRNA + EF-Tu.GTP.ala2-tRNA + 4 EF-Tu.GTP.arg1-tRNA + 2 EF-Tu.GTP.asn1-tRNA + 8 EF-Tu.GTP.asp1-tRNA + 2 EF-Tu.GTP.cysT-tRNA + 4 EF-Tu.GTP.gln1-tRNA + 4 EF-Tu.GTP.gln2-tRNA + 6 EF-Tu.GTP.glu1-tRNA + 5 EF-Tu.GTP.gly1-tRNA + EF-Tu.GTP.glyU-tRNA + EF-Tu.GTP.hisR-tRNA + 5 EF-Tu.GTP.ile1-tRNA + 2 EF-Tu.GTP.leu1-tRNA + EF-Tu.GTP.leu2-tRNA + EF-Tu.GTP.leuW-tRNA + 6 EF-Tu.GTP.lys1-tRNA + 4 EF-Tu.GTP.phe1-tRNA + EF-Tu.GTP.pro1-tRNA + EF-Tu.GTP.pro2-tRNA + EF-Tu.GTP.proL-tRNA + EF-Tu.GTP.ser3-tRNA + EF-Tu.GTP.serV-tRNA + 3 EF-Tu.GTP.thr1-tRNA + EF-Tu.GTP.thr2-tRNA + EF-Tu.GTP.trpT-tRNA + 4 EF-Tu.GTP.tyr1-tRNA + 5 EF-Tu.GTP.val1-tRNA + EF-Tu.GTP.val2-tRNA + EF-Tu.GTP.val3-tRNA + 420 mg2 + rib_ini_b0849_1 -> rib_70_elo1_b0849_1_cplx. tl_elo_b0849_1_rib1, no gene assigned.
- 83 H2O + rib_70_elo1_b0849_1_cplx -> 83 EF-G.GDP + 83 EF-Tu.GDP + 6 ala1_tRNA + 4 arg1_tRNA + 2 asn1_tRNA + 8 asp1_tRNA + 2 cysT_tRNA + fmet_tRNA + 4 gln1_tRNA + 4 gln2_tRNA + 6 glu1_tRNA + 5 gly1_tRNA + glyU_tRNA + 166 H+ + hisR_tRNA + 5 ile1_tRNA + 2 leu1_tRNA + leu2_tRNA + leuW_tRNA + 6 lys1_tRNA + 420 mg2 + 4 phe1_tRNA + 166 Phosphate + pro1_tRNA + pro2_tRNA + proL_tRNA + rib_70_elo2_b0849_1_cplx + ser3_tRNA + serV_tRNA + 3 thr1_tRNA + thr2_tRNA + trpT_tRNA + 4 tyr1_tRNA + 5 val1_tRNA + val2_tRNA + val3_tRNA. tl_elo_b0849_1_rib2, no gene assigned.
- 168 EF-G.GTP + 12 EF-Tu.GTP.ala1-tRNA + 2 EF-Tu.GTP.ala2-tRNA + 8 EF-Tu.GTP.arg1-tRNA + 4 EF-Tu.GTP.asn1-tRNA + 16 EF-Tu.GTP.asp1-tRNA + 4 EF-Tu.GTP.cysT-tRNA + 8 EF-Tu.GTP.gln1-tRNA + 8 EF-Tu.GTP.gln2-tRNA + 12 EF-Tu.GTP.glu1-tRNA + 10 EF-Tu.GTP.gly1-tRNA + 2 EF-Tu.GTP.glyU-tRNA + 2 EF-Tu.GTP.hisR-tRNA + 10 EF-Tu.GTP.ile1-tRNA + 4 EF-Tu.GTP.leu1-tRNA + 2 EF-Tu.GTP.leu2-tRNA + 2 EF-Tu.GTP.leuW-tRNA + 12 EF-Tu.GTP.lys1-tRNA + 8 EF-Tu.GTP.phe1-tRNA + 2 EF-Tu.GTP.pro1-tRNA + 2 EF-Tu.GTP.pro2-tRNA + 2 EF-Tu.GTP.proL-tRNA + 2 EF-Tu.GTP.ser3-tRNA + 2 EF-Tu.GTP.serV-tRNA + 6 EF-Tu.GTP.thr1-tRNA + 2 EF-Tu.GTP.thr2-tRNA + 2 EF-Tu.GTP.trpT-tRNA + 8 EF-Tu.GTP.tyr1-tRNA + 10 EF-Tu.GTP.val1-tRNA + 2 EF-Tu.GTP.val2-tRNA + 2 EF-Tu.GTP.val3-tRNA + 840 mg2 + rib_ini_b0849_2 -> rib_70_elo1_b0849_2_cplx. tl_elo_b0849_2_rib1, no gene assigned.
- 166 H2O + rib_70_elo1_b0849_2_cplx -> 166 EF-G.GDP + 166 EF-Tu.GDP + 12 ala1_tRNA + 8 arg1_tRNA + 4 asn1_tRNA + 16 asp1_tRNA + 4 cysT_tRNA + 2 fmet_tRNA + 8 gln1_tRNA + 8 gln2_tRNA + 12 glu1_tRNA + 10 gly1_tRNA + 2 glyU_tRNA + 332 H+ + 2 hisR_tRNA + 10 ile1_tRNA + 4 leu1_tRNA + 2 leu2_tRNA + 2 leuW_tRNA + 12 lys1_tRNA + 840 mg2 + 8 phe1_tRNA + 332 Phosphate + 2 pro1_tRNA + 2 pro2_tRNA + 2 proL_tRNA + rib_70_elo2_b0849_2_cplx + 2 ser3_tRNA + 2 serV_tRNA + 6 thr1_tRNA + 2 thr2_tRNA + 2 trpT_tRNA + 8 tyr1_tRNA + 10 val1_tRNA + 2 val2_tRNA + 2 val3_tRNA. tl_elo_b0849_2_rib2, no gene assigned.